AGORA2 Escherichia coli 96 0497: Transport, periplasmatic (part 3 of 6)
Organism: Escherichia coli 96 0497
1163 reactions.

- crotonobetaine [extracellular space] <=> crotonobetaine [periplasm]. crotonobetaine diffusion extracellular to periplasm, no gene assigned.
- crotonobetaine [cytosol] => crotonobetaine [periplasm]. Crotonobetaine transport, periplasmatic, no gene assigned.
- Cu2+ [extracellular space] <=> Cu2+ [periplasm]. Cu2+ diffusion extracellular to periplasm, no gene assigned.
- ATP [cytosol] + Cu2+ [periplasm] + H2O [cytosol] => ADP [cytosol] + Cu2+ [cytosol] + H+ [cytosol] + phosphate [cytosol]. Copper transport via ABC system, periplasmatic, no gene assigned.
- ATP [cytosol] + Cu2+ [cytosol] + H2O [cytosol] => ADP [cytosol] + Cu2+ [periplasm] + H+ [cytosol] + phosphate [cytosol]. Copper export via ATPase, periplasmatic, no gene assigned.
- cerivastatin-M1-glucuronide [extracellular space] <=> cerivastatin-M1-glucuronide [periplasm]. cerivastatin-M1-glucuronide diffusion extracellular to periplasm, no gene assigned.
- cerivastatin-M1-glucuronide [periplasm] + H+ [periplasm] => cerivastatin-M1-glucuronide [cytosol] + H+ [cytosol]. Glucuronate transport in via proton symport cerivastatin-M1-glucuronide, periplasmatic, no gene assigned.
- cerivastatin-M23-glucuronide [extracellular space] <=> cerivastatin-M23-glucuronide [periplasm]. cerivastatin-M23-glucuronide diffusion extracellular to periplasm, no gene assigned.
- cerivastatin-M23-glucuronide [periplasm] + H+ [periplasm] => cerivastatin-M23-glucuronide [cytosol] + H+ [cytosol]. Glucuronate transport in via proton symport cerivastatin-M23-glucuronide, periplasmatic, no gene assigned.
- Cyanate [extracellular space] <=> Cyanate [periplasm]. Cyanate diffusion extracellular to periplasm, no gene assigned.
- Cyanate [periplasm] + H+ [periplasm] => Cyanate [cytosol] + H+ [cytosol]. Cyanate transport via proton symport, periplasmatic, no gene assigned.
- Cytidine [extracellular space] <=> Cytidine [periplasm]. Cytidine diffusion extracellular to periplasm, no gene assigned.
- Cytidine [periplasm] + H+ [periplasm] => Cytidine [cytosol] + H+ [cytosol]. cytidine transport in via proton symport, periplasmatic, no gene assigned.
- Cytidine [periplasm] + Sodium [periplasm] => Cytidine [cytosol] + Sodium [cytosol]. Cytidine Transport in via Sodium Symport, periplasmatic, no gene assigned.
- Clonazepam [extracellular space] <=> Clonazepam [periplasm]. Clonazepam diffusion extracellular to periplasm, no gene assigned.
- Deaminated Amiodarone Glucuronide (M14) [extracellular space] <=> Deaminated Amiodarone Glucuronide (M14) [periplasm]. Deaminated Amiodarone Glucuronide (M14) diffusion extracellular to periplasm, no gene assigned.
- Deaminated Amiodarone Glucuronide (M14) [periplasm] + H+ [periplasm] => Deaminated Amiodarone Glucuronide (M14) [cytosol] + H+ [cytosol]. Glucuronate transport in via proton symport Deaminated Amiodarone Glucuronide (M14), periplasmatic, no gene assigned.
- Deaminated Amiodarone (M5) [cytosol] => Deaminated Amiodarone (M5) [periplasm]. beta-glucuronidase reaction product export Deaminated Amiodarone (M5), periplasmatic, no gene assigned.
- Deaminated Amiodarone (M5) [extracellular space] <=> Deaminated Amiodarone (M5) [periplasm]. Deaminated Amiodarone (M5) diffusion extracellular to periplasm, no gene assigned.
- 2-deoxyadenosine [extracellular space] <=> 2-deoxyadenosine [periplasm]. 2-deoxyadenosine diffusion extracellular to periplasm, no gene assigned.
- 2-deoxyadenosine [periplasm] + H+ [periplasm] <=> 2-deoxyadenosine [cytosol] + H+ [cytosol]. deoxyadenosine transport in via proton symport reversible, periplasmatic, no gene assigned.
- Diclofenac Acyl Glucuronide [extracellular space] <=> Diclofenac Acyl Glucuronide [periplasm]. Diclofenac Acyl Glucuronide diffusion extracellular to periplasm, no gene assigned.
- Diclofenac Acyl Glucuronide [periplasm] + H+ [periplasm] => Diclofenac Acyl Glucuronide [cytosol] + H+ [cytosol]. Glucuronate transport in via proton symport Diclofenac Acyl Glucuronide, periplasmatic, no gene assigned.
- Diclofenac [cytosol] => Diclofenac [periplasm]. beta-glucuronidase reaction product export Diclofenac, periplasmatic, no gene assigned.
- Diclofenac [extracellular space] <=> Diclofenac [periplasm]. Diclofenac diffusion extracellular to periplasm, no gene assigned.
- deoxycholic acid [extracellular space] <=> deoxycholic acid [periplasm]. deoxycholic acid diffusion extracellular to periplasm, no gene assigned.
- Deoxycytidine [extracellular space] <=> Deoxycytidine [periplasm]. Deoxycytidine diffusion extracellular to periplasm, no gene assigned.
- Deoxycytidine [periplasm] + H+ [periplasm] <=> Deoxycytidine [cytosol] + H+ [cytosol]. deoxycytidine transport in via proton symport reversible, periplasmatic, no gene assigned.
- Di-N-Desethylamiodarone Glucuronide Conjugate (DDEA_Glc) [extracellular space] <=> Di-N-Desethylamiodarone Glucuronide Conjugate (DDEA_Glc) [periplasm]. Di-N-Desethylamiodarone Glucuronide Conjugate (DDEA_Glc)  diffusion extracellular to periplasm, no gene assigned.
- Di-N-Desethylamiodarone Glucuronide Conjugate (DDEA_Glc) [periplasm] + H+ [periplasm] => Di-N-Desethylamiodarone Glucuronide Conjugate (DDEA_Glc) [cytosol] + H+ [cytosol]. Glucuronate transport in via proton symport Di-N-Desethylamiodarone Glucuronide Conjugate (DDEA_Glc), periplasmatic, no gene assigned.
- Di-N-Desethylamiodarone (DDEA) [cytosol] => Di-N-Desethylamiodarone (DDEA) [periplasm]. beta-glucuronidase reaction product export Di-N-Desethylamiodarone (DDEA), periplasmatic, no gene assigned.
- Di-N-Desethylamiodarone (DDEA) [extracellular space] <=> Di-N-Desethylamiodarone (DDEA) [periplasm]. Di-N-Desethylamiodarone (DDEA)  diffusion extracellular to periplasm, no gene assigned.
- Desmethylastemozole Glucuronide [extracellular space] <=> Desmethylastemozole Glucuronide [periplasm]. Desmethylastemozole Glucuronide diffusion extracellular to periplasm, no gene assigned.
- Desmethylastemozole Glucuronide [periplasm] + H+ [periplasm] => Desmethylastemozole Glucuronide [cytosol] + H+ [cytosol]. Glucuronate transport in via proton symport Desmethylastemozole Glucuronide, periplasmatic, no gene assigned.
- Desmethylastemizole [cytosol] => Desmethylastemizole [periplasm]. beta-glucuronidase reaction product export Desmethylastemizole, periplasmatic, no gene assigned.
- Desmethylastemizole [extracellular space] <=> Desmethylastemizole [periplasm]. Desmethylastemizole diffusion extracellular to periplasm, no gene assigned.
- Gemcitabine [extracellular space] <=> Gemcitabine [periplasm]. Gemcitabine diffusion extracellular to periplasm, no gene assigned.
- Gemcitabine + H2O + H+ => 2,2-Difluorodeoxyuridine + Ammonium in the periplasm. Cytidine Deaminase (Gemcitabine), periplasmatic, no gene assigned.
- 2,2-Difluorodeoxyuridine [extracellular space] <=> 2,2-Difluorodeoxyuridine [periplasm]. 2,2-Difluorodeoxyuridine diffusion extracellular to periplasm, no gene assigned.
- glycochenodeoxycholate [extracellular space] <=> glycochenodeoxycholate [periplasm]. glycochenodeoxycholate diffusion extracellular to periplasm, no gene assigned.
- Deoxyguanosine [extracellular space] <=> Deoxyguanosine [periplasm]. Deoxyguanosine diffusion extracellular to periplasm, no gene assigned.
- Deoxyguanosine [periplasm] + H+ [periplasm] => Deoxyguanosine [cytosol] + H+ [cytosol]. deoxyguanosine transport in via proton symport, periplasmatic, no gene assigned.
- 5,6-Dihydro-5-fluorouracil [extracellular space] <=> 5,6-Dihydro-5-fluorouracil [periplasm]. 5,6-Dihydro-5-fluorouracil diffusion extracellular to periplasm, no gene assigned.
- 5,6-Dihydro-5-fluorouracil [periplasm] <=> 5,6-Dihydro-5-fluorouracil [cytosol]. 5,6-Dihydro 5-Fluoro Uracil Transport via Faciliated Diffusion, periplasmatic, no gene assigned.
- 2,3-dihydroxicinnamic acid [extracellular space] <=> 2,3-dihydroxicinnamic acid [periplasm]. 2,3-dihydroxicinnamic acid diffusion extracellular to periplasm, no gene assigned.
- 2,3-dihydroxicinnamic acid [periplasm] + H+ [periplasm] <=> 2,3-dihydroxicinnamic acid [cytosol] + H+ [cytosol]. 2,3-dihydroxicinnamic acid transport in via proton symport reversible, periplasmatic, no gene assigned.
- 3-(2,3-Dihydroxyphenyl)propanoate [extracellular space] <=> 3-(2,3-Dihydroxyphenyl)propanoate [periplasm]. 3-(2,3-Dihydroxyphenyl)propanoate diffusion extracellular to periplasm, no gene assigned.
- 3-(2,3-Dihydroxyphenyl)propanoate [periplasm] + H+ [periplasm] <=> 3-(2,3-Dihydroxyphenyl)propanoate [cytosol] + H+ [cytosol]. 3-(2,3-Dihydroxyphenyl)propanoate transport in via proton symport reversible, periplasmatic, no gene assigned.
- Digoxin 16-Glucuronide [extracellular space] <=> Digoxin 16-Glucuronide [periplasm]. Digoxin 16-Glucuronide diffusion extracellular to periplasm, no gene assigned.
- Digoxin 16-Glucuronide [periplasm] + H+ [periplasm] => Digoxin 16-Glucuronide [cytosol] + H+ [cytosol]. Glucuronate transport in via proton symport Digoxin 16-Glucuronide, periplasmatic, no gene assigned.
- Digoxin [cytosol] => Digoxin [periplasm]. beta-glucuronidase reaction product export Digoxin, periplasmatic, no gene assigned.
- Digoxin [extracellular space] <=> Digoxin [periplasm]. Digoxin diffusion extracellular to periplasm, no gene assigned.
- Deoxyinosine [extracellular space] <=> Deoxyinosine [periplasm]. Deoxyinosine diffusion extracellular to periplasm, no gene assigned.
- Deoxyinosine [periplasm] + H+ [periplasm] => Deoxyinosine [cytosol] + H+ [cytosol]. deoxyinosine transport in via proton symport, periplasmatic, no gene assigned.
- Deleobuvir Glucuronide [extracellular space] <=> Deleobuvir Glucuronide [periplasm]. Deleobuvir Glucuronide diffusion extracellular to periplasm, no gene assigned.
- Deleobuvir Glucuronide [periplasm] + H+ [periplasm] => Deleobuvir Glucuronide [cytosol] + H+ [cytosol]. Glucuronate transport in via proton symport Deleobuvir Glucuronide, periplasmatic, no gene assigned.
- Deleobuvir [cytosol] => Deleobuvir [periplasm]. beta-glucuronidase reaction product export Deleobuvir, periplasmatic, no gene assigned.
- Deleobuvir [extracellular space] <=> Deleobuvir [periplasm]. Deleobuvir diffusion extracellular to periplasm, no gene assigned.
- Dimethylamine [extracellular space] <=> Dimethylamine [periplasm]. Dimethylamine diffusion extracellular to periplasm, no gene assigned.
- Dimethylamine [periplasm] + H+ [periplasm] <=> Dimethylamine [cytosol] + H+ [cytosol]. Dimethylamine transport via proton symport, reversible, periplasmatic, no gene assigned.
- Dimethyl sulfoxide [extracellular space] <=> Dimethyl sulfoxide [periplasm]. Dimethyl sulfoxide diffusion extracellular to periplasm, no gene assigned.
- Dimethyl sulfide [extracellular space] <=> Dimethyl sulfide [periplasm]. Dimethyl sulfide diffusion extracellular to periplasm, no gene assigned.
- 5-O-Desmethyl Donepezil [cytosol] => 5-O-Desmethyl Donepezil [periplasm]. beta-glucuronidase reaction product export 5-O-Desmethyl Donepezil, periplasmatic, no gene assigned.
- 5-O-Desmethyl Donepezil [extracellular space] <=> 5-O-Desmethyl Donepezil [periplasm]. 5-O-Desmethyl Donepezil diffusion extracellular to periplasm, no gene assigned.
- 6-O-Desmethyldonepezil [cytosol] => 6-O-Desmethyldonepezil [periplasm]. beta-glucuronidase reaction product export 6-O-Desmethyldonepezil, periplasmatic, no gene assigned.
- 6-O-Desmethyldonepezil [extracellular space] <=> 6-O-Desmethyldonepezil [periplasm]. 6-O-Desmethyldonepezil diffusion extracellular to periplasm, no gene assigned.
- Donepezil Metabolite M11 [extracellular space] <=> Donepezil Metabolite M11 [periplasm]. Donepezil Metabolite M11 diffusion extracellular to periplasm, no gene assigned.
- Donepezil Metabolite M11 [periplasm] + H+ [periplasm] => Donepezil Metabolite M11 [cytosol] + H+ [cytosol]. Glucuronate transport in via proton symport Donepezil Metabolite M11, periplasmatic, no gene assigned.
- Donepezil Metabolite M12 [extracellular space] <=> Donepezil Metabolite M12 [periplasm]. Donepezil Metabolite M12 diffusion extracellular to periplasm, no gene assigned.
- Donepezil Metabolite M12 [periplasm] + H+ [periplasm] => Donepezil Metabolite M12 [cytosol] + H+ [cytosol]. Glucuronate transport in via proton symport Donepezil Metabolite M12, periplasmatic, no gene assigned.
- Donepezil Metabolite M13 [extracellular space] <=> Donepezil Metabolite M13 [periplasm]. Donepezil Metabolite M13 diffusion extracellular to periplasm, no gene assigned.
- Donepezil Metabolite M13 [periplasm] + H+ [periplasm] => Donepezil Metabolite M13 [cytosol] + H+ [cytosol]. Glucuronate transport in via proton symport Donepezil Metabolite M13, periplasmatic, no gene assigned.
- Donepezil Metabolite M14 [extracellular space] <=> Donepezil Metabolite M14 [periplasm]. Donepezil Metabolite M14 diffusion extracellular to periplasm, no gene assigned.
- Donepezil Metabolite M14 [periplasm] + H+ [periplasm] => Donepezil Metabolite M14 [cytosol] + H+ [cytosol]. Glucuronate transport in via proton symport Donepezil Metabolite M14, periplasmatic, no gene assigned.
- Donepezil Metabolite M9 [cytosol] => Donepezil Metabolite M9 [periplasm]. beta-glucuronidase reaction product export Donepezil Metabolite M9, periplasmatic, no gene assigned.
- Donepezil Metabolite M9 [extracellular space] <=> Donepezil Metabolite M9 [periplasm]. Donepezil Metabolite M9 diffusion extracellular to periplasm, no gene assigned.
- Etravarine Dihydroxylated Glucuronide [extracellular space] <=> Etravarine Dihydroxylated Glucuronide [periplasm]. Etravarine Dihydroxylated Glucuronide diffusion extracellular to periplasm, no gene assigned.
- Etravarine Dihydroxylated Glucuronide [periplasm] + H+ [periplasm] => Etravarine Dihydroxylated Glucuronide [cytosol] + H+ [cytosol]. Glucuronate transport in via proton symport Etravarine Dihydroxylated Glucuronide, periplasmatic, no gene assigned.
- Etravarine Dihydroxylated (M4, M5, M6) [cytosol] => Etravarine Dihydroxylated (M4, M5, M6) [periplasm]. beta-glucuronidase reaction product export Etravarine Dihydroxylated (M4  M5  M6), periplasmatic, no gene assigned.
- Etravarine Dihydroxylated (M4, M5, M6) [extracellular space] <=> Etravarine Dihydroxylated (M4, M5, M6) [periplasm]. Etravarine Dihydroxylated (M4, M5, M6) diffusion extracellular to periplasm, no gene assigned.
- Dihydroxyvoriconazole Glucuronide [extracellular space] <=> Dihydroxyvoriconazole Glucuronide [periplasm]. Dihydroxyvoriconazole Glucuronide diffusion extracellular to periplasm, no gene assigned.
- Dihydroxyvoriconazole Glucuronide [periplasm] + H+ [periplasm] => Dihydroxyvoriconazole Glucuronide [cytosol] + H+ [cytosol]. Glucuronate transport in via proton symport Dihydroxyvoriconazole Glucuronide, periplasmatic, no gene assigned.
- Dihydroxyvoriconazole [cytosol] => Dihydroxyvoriconazole [periplasm]. beta-glucuronidase reaction product export Dihydroxyvoriconazole, periplasmatic, no gene assigned.
- Dihydroxyvoriconazole [extracellular space] <=> Dihydroxyvoriconazole [periplasm]. Dihydroxyvoriconazole diffusion extracellular to periplasm, no gene assigned.
- 2-deoxy-D-ribose [extracellular space] <=> 2-deoxy-D-ribose [periplasm]. 2-deoxy-D-ribose diffusion extracellular to periplasm, no gene assigned.
- ATP [cytosol] + 2-deoxy-D-ribose [periplasm] + H2O [cytosol] => ADP [cytosol] + 2-deoxy-D-ribose [cytosol] + H+ [cytosol] + phosphate [cytosol]. Deoxyribose transport via ABC system, periplasmatic, no gene assigned.
- Deoxyuridine [extracellular space] <=> Deoxyuridine [periplasm]. Deoxyuridine diffusion extracellular to periplasm, no gene assigned.
- Deoxyuridine [periplasm] + H+ [periplasm] => Deoxyuridine [cytosol] + H+ [cytosol]. deoxyuridine transport in via proton symport, periplasmatic, no gene assigned.
- Dextrorphan O-Glucuronide [extracellular space] <=> Dextrorphan O-Glucuronide [periplasm]. Dextrorphan O-Glucuronide diffusion extracellular to periplasm, no gene assigned.
- Dextrorphan O-Glucuronide [periplasm] + H+ [periplasm] => Dextrorphan O-Glucuronide [cytosol] + H+ [cytosol]. Glucuronate transport in via proton symport Dextrorphan O-Glucuronide, periplasmatic, no gene assigned.
- Dextrorphan [cytosol] => Dextrorphan [periplasm]. beta-glucuronidase reaction product export Dextrorphan, periplasmatic, no gene assigned.
- Dextrorphan [extracellular space] <=> Dextrorphan [periplasm]. Dextrorphan diffusion extracellular to periplasm, no gene assigned.
- Efavirenz Glucuronide [extracellular space] <=> Efavirenz Glucuronide [periplasm]. Efavirenz Glucuronide diffusion extracellular to periplasm, no gene assigned.
- Efavirenz Glucuronide [periplasm] + H+ [periplasm] => Efavirenz Glucuronide [cytosol] + H+ [cytosol]. Glucuronate transport in via proton symport Efavirenz Glucuronide, periplasmatic, no gene assigned.
- Efavirenz [cytosol] => Efavirenz [periplasm]. beta-glucuronidase reaction product export Efavirenz, periplasmatic, no gene assigned.
- Efavirenz [extracellular space] <=> Efavirenz [periplasm]. Efavirenz diffusion extracellular to periplasm, no gene assigned.
- Eltrombopag Glucuronide (M2) [extracellular space] <=> Eltrombopag Glucuronide (M2) [periplasm]. Eltrombopag Glucuronide (M2) diffusion extracellular to periplasm, no gene assigned.
- Eltrombopag Glucuronide (M2) [periplasm] + H+ [periplasm] => Eltrombopag Glucuronide (M2) [cytosol] + H+ [cytosol]. Glucuronate transport in via proton symport Eltrombopag Glucuronide (M2), periplasmatic, no gene assigned.
- Eltrombopag M3 (Glucuronide Conjugate) [extracellular space] <=> Eltrombopag M3 (Glucuronide Conjugate) [periplasm]. Eltrombopag M3 (Glucuronide Conjugate) diffusion extracellular to periplasm, no gene assigned.
- Eltrombopag M3 (Glucuronide Conjugate) [periplasm] + H+ [periplasm] => Eltrombopag M3 (Glucuronide Conjugate) [cytosol] + H+ [cytosol]. Glucuronate transport in via proton symport Eltrombopag M3 (Glucuronide Conjugate), periplasmatic, no gene assigned.
- Eltrombopag M4 (Glucuronide Conjugate) [extracellular space] <=> Eltrombopag M4 (Glucuronide Conjugate) [periplasm]. Eltrombopag M4 (Glucuronide Conjugate) diffusion extracellular to periplasm, no gene assigned.
- Eltrombopag M4 (Glucuronide Conjugate) [periplasm] + H+ [periplasm] => Eltrombopag M4 (Glucuronide Conjugate) [cytosol] + H+ [cytosol]. Glucuronate transport in via proton symport Eltrombopag M4 (Glucuronide Conjugate), periplasmatic, no gene assigned.
- Eltrombopag [cytosol] => Eltrombopag [periplasm]. beta-glucuronidase reaction product export Eltrombopag, periplasmatic, no gene assigned.
- Eltrombopag [extracellular space] <=> Eltrombopag [periplasm]. Eltrombopag diffusion extracellular to periplasm, no gene assigned.
- 17beta-estradiol 3-glucosiduronic acid [extracellular space] <=> 17beta-estradiol 3-glucosiduronic acid [periplasm]. 17beta-estradiol 3-glucosiduronic acid diffusion extracellular to periplasm, no gene assigned.
- 17beta-estradiol 3-glucosiduronic acid [periplasm] + H+ [periplasm] => 17beta-estradiol 3-glucosiduronic acid [cytosol] + H+ [cytosol]. Glucuronate transport in via proton symport estradiol-17-glucuronide, periplasmatic, no gene assigned.
- Estradiol c [cytosol] => Estradiol c [periplasm]. beta-glucuronidase reaction product export estradiol, periplasmatic, no gene assigned.
- Estradiol c [extracellular space] <=> Estradiol c [periplasm]. estradiol diffusion extracellular to periplasm, no gene assigned.
- 16-Glucuronide-estriol [extracellular space] <=> 16-Glucuronide-estriol [periplasm]. 16-Glucuronide-estriol diffusion extracellular to periplasm, no gene assigned.
- 16-Glucuronide-estriol [periplasm] + H+ [periplasm] => 16-Glucuronide-estriol [cytosol] + H+ [cytosol]. Glucuronate transport in via proton symport estriol-16-glucuronide, periplasmatic, no gene assigned.
- Estriol c [cytosol] => Estriol c [periplasm]. beta-glucuronidase reaction product export estriol, periplasmatic, no gene assigned.
- Estriol c [extracellular space] <=> Estriol c [periplasm]. estriol diffusion extracellular to periplasm, no gene assigned.
- estrone 3-glucosiduronic acid [extracellular space] <=> estrone 3-glucosiduronic acid [periplasm]. estrone 3-glucosiduronic acid diffusion extracellular to periplasm, no gene assigned.
- estrone 3-glucosiduronic acid [periplasm] + H+ [periplasm] => estrone 3-glucosiduronic acid [cytosol] + H+ [cytosol]. Glucuronate transport in via proton symport Estrone-3-glucuronide, periplasmatic, no gene assigned.
- Estrone cytosol [extracellular space] <=> Estrone cytosol [periplasm]. estrone diffusion extracellular to periplasm, no gene assigned.
- Estrone cytosol [cytosol] => Estrone cytosol [periplasm]. beta-glucuronidase reaction product export estrone, periplasmatic, no gene assigned.
- Ethanolamine [extracellular space] <=> Ethanolamine [periplasm]. etha[c] diffusion extracellular to periplasm, no gene assigned.
- Ethanolamine [periplasm] + H+ [periplasm] => Ethanolamine [cytosol] + H+ [cytosol]. Ethanolamine transport in via proton symport, periplasmatic, no gene assigned.
- ethanesulfonate [extracellular space] <=> ethanesulfonate [periplasm]. ethanesulfonate diffusion extracellular to periplasm, no gene assigned.
- ATP [cytosol] + ethanesulfonate [periplasm] + H2O [cytosol] => ADP [cytosol] + ethanesulfonate [cytosol] + H+ [cytosol] + phosphate [cytosol]. ethanesulfonate transport via ABC system, periplasmatic, no gene assigned.
- Ethanol [extracellular space] <=> Ethanol [periplasm]. ethanol diffusion extracellular to periplasm, no gene assigned.
- Ethanol [periplasm] + H+ [periplasm] <=> Ethanol [cytosol] + H+ [cytosol]. ethanol reversible transport via proton symport, periplasmatic, no gene assigned.
- Ezetimibe Glucuronide [extracellular space] <=> Ezetimibe Glucuronide [periplasm]. Ezetimibe Glucuronide diffusion extracellular to periplasm, no gene assigned.
- Ezetimibe Glucuronide [periplasm] + H+ [periplasm] => Ezetimibe Glucuronide [cytosol] + H+ [cytosol]. Glucuronate transport in via proton symport Ezetimibe Glucuronide, periplasmatic, no gene assigned.
- Ezetimibe [cytosol] => Ezetimibe [periplasm]. beta-glucuronidase reaction product export Ezetimibe, periplasmatic, no gene assigned.
- Ezetimibe [extracellular space] <=> Ezetimibe [periplasm]. Ezetimibe diffusion extracellular to periplasm, no gene assigned.
- formaldehyde [extracellular space] <=> formaldehyde [periplasm]. formaldehyde diffusion extracellular to periplasm, no gene assigned.
- formaldehyde [periplasm] <=> formaldehyde [cytosol]. Free Diffusion, periplasmatic, no gene assigned.
- 5-Fluorocytosine [extracellular space] <=> 5-Fluorocytosine [periplasm]. 5-Fluorocytosine diffusion extracellular to periplasm, no gene assigned.
- 5-Fluorocytosine [periplasm] <=> 5-Fluorocytosine [cytosol]. 5-fluorocytosine transport via Faciliated Diffusion, periplasmatic, no gene assigned.
- Fe2+ [extracellular space] <=> Fe2+ [periplasm]. Fe2+ diffusion extracellular to periplasm, no gene assigned.
- ATP [cytosol] + Fe2+ [periplasm] + H2O [cytosol] => ADP [cytosol] + Fe2+ [cytosol] + H+ [cytosol] + phosphate [cytosol]. iron (II) transport via ABC system, periplasmatic, no gene assigned.
- Fe3+ [extracellular space] <=> Fe3+ [periplasm]. Fe3+ diffusion extracellular to periplasm, no gene assigned.
- ATP [cytosol] + Fe3+ [periplasm] + H2O [cytosol] => ADP [cytosol] + Fe3+ [cytosol] + H+ [cytosol] + phosphate [cytosol]. iron (III) transport via ABC system, periplasmatic (EC 3.6.3.30), no gene assigned.
- Fe3+ [periplasm] => Fe3+ [cytosol]. iron III transport, periplasmatic, no gene assigned.
- Ferrichrome [extracellular space] <=> Ferrichrome [periplasm]. Ferrichrome diffusion extracellular to periplasm, no gene assigned.
- ATP [cytosol] + Ferrichrome [periplasm] + H2O [cytosol] => ADP [cytosol] + Ferrichrome [cytosol] + H+ [cytosol] + phosphate [cytosol]. Ferrichrome transport via ABC module, periplasmatic (EC 3.6.3.34), no gene assigned.
- Folate [cytosol] => Folate [periplasm]. Folate secretion, periplasmatic, no gene assigned.
- Folate [extracellular space] <=> Folate [periplasm]. Folate diffusion extracellular to periplasm, no gene assigned.
- Formate [extracellular space] <=> Formate [periplasm]. Formate diffusion extracellular to periplasm, no gene assigned.
- Formate [periplasm] + H+ [periplasm] <=> Formate [cytosol] + H+ [cytosol]. formate transport in via proton symport, periplasmatic, no gene assigned.
- D-Fructuronate [extracellular space] <=> D-Fructuronate [periplasm]. D-Fructuronate diffusion extracellular to periplasm, no gene assigned.
- D-Fructuronate [periplasm] + H+ [periplasm] <=> D-Fructuronate [cytosol] + H+ [cytosol]. D-fructuronate transport via proton symport, reversible, periplasmatic, no gene assigned.
- D-Fructose [extracellular space] <=> D-Fructose [periplasm]. D-Fructose diffusion extracellular to periplasm, no gene assigned.
- D-Fructose [periplasm] + Phosphoenolpyruvate [cytosol] => D-Fructose 1-phosphate [cytosol] + Pyruvate [cytosol]. D-fructose transport via PEP:Pyr PTS, periplasmatic, no gene assigned.
- L-Fucose 1-phosphate [extracellular space] <=> L-Fucose 1-phosphate [periplasm]. L-Fucose 1-phosphate diffusion extracellular to periplasm, no gene assigned.
- L-Fucose 1-phosphate [periplasm] + 2 phosphate [cytosol] <=> L-Fucose 1-phosphate [cytosol] + 2 phosphate [periplasm]. Fucose 1-phosphate transport via phosphate antiport, periplasmatic, no gene assigned.
- Fumarate [extracellular space] <=> Fumarate [periplasm]. Fumarate diffusion extracellular to periplasm, no gene assigned.
- Fumarate [periplasm] + 2 H+ [periplasm] => Fumarate [cytosol] + 2 H+ [cytosol]. Fumarate transport via proton symport (2 H), periplasmatic, no gene assigned.
- Fumarate [cytosol] <=> Fumarate [periplasm]. Fumarate transport via diffusion, periplasmatic, no gene assigned.
- Fumarate [periplasm] + H+ [periplasm] => Fumarate [cytosol] + H+ [cytosol]. fumarate irreversible transport via symport, periplasmatic, no gene assigned.
- fluvstatin-glucuronide [extracellular space] <=> fluvstatin-glucuronide [periplasm]. fluvstatin-glucuronide diffusion extracellular to periplasm, no gene assigned.
- fluvstatin-glucuronide [periplasm] + H+ [periplasm] => fluvstatin-glucuronide [cytosol] + H+ [cytosol]. Glucuronate transport in via proton symport fluvstatin-glucuronide, periplasmatic, no gene assigned.
- des-isopropyl-dihydro-fluvastatin-tetranor-glucuronide [extracellular space] <=> des-isopropyl-dihydro-fluvastatin-tetranor-glucuronide [periplasm]. des-isopropyl-dihydro-fluvastatin-tetranor-glucuronide diffusion extracellular to periplasm, no gene assigned.
- des-isopropyl-dihydro-fluvastatin-tetranor-glucuronide [periplasm] + H+ [periplasm] => des-isopropyl-dihydro-fluvastatin-tetranor-glucuronide [cytosol] + H+ [cytosol]. Glucuronate transport in via proton symport des-isopropyl-dihydro-fluvastatin-tetranor-glucuronide, periplasmatic, no gene assigned.
- des-isopropyl-dihydro-fluvastatin-tetranor [cytosol] => des-isopropyl-dihydro-fluvastatin-tetranor [periplasm]. beta-glucuronidase reaction product export des-isopropyl-dihydro-fluvastatin-tetranor, periplasmatic, no gene assigned.
- des-isopropyl-dihydro-fluvastatin-tetranor [extracellular space] <=> des-isopropyl-dihydro-fluvastatin-tetranor [periplasm]. des-isopropyl-dihydro-fluvastatin-tetranor diffusion extracellular to periplasm, no gene assigned.
- fluvastatin [cytosol] => fluvastatin [periplasm]. beta-glucuronidase reaction product export fluvastatin, periplasmatic, no gene assigned.
- fluvastatin [extracellular space] <=> fluvastatin [periplasm]. fluvastatin diffusion extracellular to periplasm, no gene assigned.
- D-Glucose 6-phosphate [extracellular space] <=> D-Glucose 6-phosphate [periplasm]. D-Glucose 6-phosphate diffusion extracellular to periplasm, no gene assigned.
- D-Glucose 6-phosphate [periplasm] + 2 phosphate [cytosol] => D-Glucose 6-phosphate [cytosol] + 2 phosphate [periplasm]. Glucose-6-phosphate transport via phosphate antiport, periplasmatic, no gene assigned.
- D-Galactonate [extracellular space] <=> D-Galactonate [periplasm]. D-Galactonate diffusion extracellular to periplasm, no gene assigned.
- D-Galactonate [periplasm] + H+ [periplasm] <=> D-Galactonate [cytosol] + H+ [cytosol]. D-galactonate transport via proton symport, reversible, periplasmatic, no gene assigned.
- D-Galactarate [extracellular space] <=> D-Galactarate [periplasm]. D-Galactarate diffusion extracellular to periplasm, no gene assigned.
- D-Galactarate [periplasm] + H+ [periplasm] <=> D-Galactarate [cytosol] + H+ [cytosol]. galactarate transport in via proton symport, periplasmatic, no gene assigned.
- galactitol [extracellular space] <=> galactitol [periplasm]. galactitol diffusion extracellular to periplasm, no gene assigned.
- galactitol [periplasm] + Phosphoenolpyruvate [cytosol] => Galactitol 1-phosphate [cytosol] + Pyruvate [cytosol]. Galactitol transport via PEP:Pyr PTS, periplasmatic, no gene assigned.
- D-Galacturonate [cytosol] + H+ [cytosol] <=> D-Galacturonate [periplasm] + H+ [periplasm]. galacturonate transport in via proton symport, periplasmatic, no gene assigned.
- D-Galacturonate [extracellular space] <=> D-Galacturonate [periplasm]. D-Galacturonate diffusion extracellular to periplasm, no gene assigned.
- D-Galactose [extracellular space] <=> D-Galactose [periplasm]. D-Galactose diffusion extracellular to periplasm, no gene assigned.
- ATP [cytosol] + D-Galactose [periplasm] + H2O [cytosol] => ADP [cytosol] + D-Galactose [cytosol] + H+ [cytosol] + phosphate [cytosol]. D-galactose transport via ABC system, periplasmatic (EC 3.6.3.17), no gene assigned.
- D-Galactose [periplasm] <=> D-Galactose [cytosol]. Galactose Transport (Uniport), periplasmatic, no gene assigned.
- D-Galactose [periplasm] + 2 H+ [periplasm] => D-Galactose [cytosol] + 2 H+ [cytosol]. D-Galactose Transport via Proton Symport, periplasmatic, no gene assigned.
- D-Glucosamine [extracellular space] <=> D-Glucosamine [periplasm]. D-Glucosamine diffusion extracellular to periplasm, no gene assigned.
- D-Glucosamine [periplasm] + Phosphoenolpyruvate [cytosol] => D-Glucosamine 6-phosphate [cytosol] + Pyruvate [cytosol]. D-glucosamine transport via PEP:Pyr PTS, periplasmatic, no gene assigned.
- gamma-butyrobetaine [cytosol] => gamma-butyrobetaine [periplasm]. gamma-butyrobetaine transport, periplasmatic, no gene assigned.
- glycocholate [extracellular space] <=> glycocholate [periplasm]. Glycocholate diffusion extracellular to periplasm, no gene assigned.
- glucuronide-conjugate of 3-methoxy-acetaminophen [extracellular space] <=> glucuronide-conjugate of 3-methoxy-acetaminophen [periplasm]. glucuronide-conjugate of 3-methoxy-acetaminophen diffusion extracellular to periplasm, no gene assigned.
- glucuronide-conjugate of 3-methoxy-acetaminophen [periplasm] + H+ [periplasm] => glucuronide-conjugate of 3-methoxy-acetaminophen [cytosol] + H+ [cytosol]. Glucuronate transport in via proton symport glucuronide-conjugate of 3-methoxy-acetaminophen, periplasmatic, no gene assigned.
- D-gluconate [extracellular space] <=> D-gluconate [periplasm]. D-gluconate diffusion extracellular to periplasm, no gene assigned.
- D-gluconate [periplasm] + H+ [periplasm] <=> D-gluconate [cytosol] + H+ [cytosol]. D-gluconate transport via proton symport, reversible, periplasmatic, no gene assigned.
- D-glucarate(2-) [extracellular space] <=> D-glucarate(2-) [periplasm]. D-glucarate(2-) diffusion extracellular to periplasm, no gene assigned.
- D-glucarate(2-) [periplasm] + H+ [periplasm] <=> D-glucarate(2-) [cytosol] + H+ [cytosol]. glucarate transport in via proton symport, periplasmatic, no gene assigned.
- D-glucuronate [extracellular space] <=> D-glucuronate [periplasm]. D-glucuronate diffusion extracellular to periplasm, no gene assigned.
- D-glucuronate [periplasm] + H+ [periplasm] <=> D-glucuronate [cytosol] + H+ [cytosol]. glucuronate transport in via proton symport, periplasmatic, no gene assigned.
- D-glucose [extracellular space] <=> D-glucose [periplasm]. D-glucose diffusion extracellular to periplasm, no gene assigned.
- ATP [cytosol] + D-glucose [periplasm] + H2O [cytosol] => ADP [cytosol] + D-glucose [cytosol] + H+ [cytosol] + phosphate [cytosol]. D-glucose transport via ABC system, periplasmatic (EC 3.6.3.17), no gene assigned.
- D-glucose [periplasm] + Phosphoenolpyruvate [cytosol] => D-Glucose 6-phosphate [cytosol] + Pyruvate [cytosol]. D-glucose transport via PEP:Pyr PTS, periplasmatic, no gene assigned.
- L-glutamine [extracellular space] <=> L-glutamine [periplasm]. L-glutamine diffusion extracellular to periplasm, no gene assigned.
- ATP [cytosol] + L-glutamine [periplasm] + H2O [cytosol] => ADP [cytosol] + L-glutamine [cytosol] + H+ [cytosol] + phosphate [cytosol]. L-glutamine transport via ABC system, periplasmatic (EC 3.6.3.21), no gene assigned.
- L-glutamine [periplasm] + H+ [periplasm] <=> L-glutamine [cytosol] + H+ [cytosol]. L-glutamine reversible transport via proton symport, periplasmatic, no gene assigned.
- Galantamine Glucuronide [extracellular space] <=> Galantamine Glucuronide [periplasm]. Galantamine Glucuronide diffusion extracellular to periplasm, no gene assigned.
- Galantamine Glucuronide [periplasm] + H+ [periplasm] => Galantamine Glucuronide [cytosol] + H+ [cytosol]. Glucuronate transport in via proton symport Galantamine Glucuronide, periplasmatic, no gene assigned.
- Galantamine [cytosol] => Galantamine [periplasm]. beta-glucuronidase reaction product export Galantamine, periplasmatic, no gene assigned.
- Galantamine [extracellular space] <=> Galantamine [periplasm]. Galantamine diffusion extracellular to periplasm, no gene assigned.
- L-glutamate [extracellular space] <=> L-glutamate [periplasm]. L-glutamate diffusion extracellular to periplasm, no gene assigned.
- ATP [cytosol] + L-glutamate [periplasm] + H2O [cytosol] => ADP [cytosol] + L-glutamate [cytosol] + H+ [cytosol] + phosphate [cytosol]. L-glutamate transport via ABC system, periplasmatic (EC 3.6.3.21), no gene assigned.
- L-glutamate [periplasm] + H+ [periplasm] => L-glutamate [cytosol] + H+ [cytosol]. L-glutamate transport in via proton symport, periplasmatic, no gene assigned.
- L-glutamate [periplasm] + Sodium [periplasm] => L-glutamate [cytosol] + Sodium [cytosol]. Major Facilitator (Mfs) Tcdb:2.A.18.6.3, periplasmatic, no gene assigned.
- Glycyl-L-asparagine [extracellular space] <=> Glycyl-L-asparagine [periplasm]. Glycyl-L-asparagine diffusion extracellular to periplasm, no gene assigned.